Cardiolipin Biosynthesis CL(i-12:0/a-17:0/a-15:0/i-21:0) (SMP0050142, PW051050)

Organism: Homo sapiens
Category: Disease

Reactions:
1. NADH + Dihydroxyacetone phosphate + Hydrogen Ion => NAD + Glycerol 3-phosphate; catalysed by Glycerol-3-phosphate dehydrogenase [NAD(+)], cytoplasmic (GPD1)
2. Isododecanoyl-CoA + Glycerol 3-phosphate => Coenzyme A + LPA(i-12:0/0:0); catalysed by Glycerol-3-phosphate acyltransferase 1, mitochondrial (GPAM)
3. LPA(i-12:0/0:0) + Anteisoheptadecanoyl-CoA => Coenzyme A + PA(i-12:0/a-17:0); catalysed by 1-acyl-sn-glycerol-3-phosphate acyltransferase epsilon (AGPAT5)
4. Cytidine triphosphate + PA(i-12:0/a-17:0) => CDP-DG(i-12:0/a-17:0) + Pyrophosphate; catalysed by Phosphatidate cytidylyltransferase 2 (CDS2); EC 2.7.7.41
5. CDP-DG(i-12:0/a-17:0) + Glycerol 3-phosphate => Cytidine monophosphate + PGP(i-12:0/a-17:0); catalysed by CDP-diacylglycerol--glycerol-3-phosphate 3-phosphatidyltransferase, mitochondrial (PGS1); EC 2.7.8.5
6. Water + PGP(i-12:0/a-17:0) => Phosphate + PG(i-12:0/a-17:0); catalysed by Phosphatidylglycerophosphatase and protein-tyrosine phosphatase 1 (PTPMT1)
7. CDP-DG(a-15:0/i-21:0) + PG(i-12:0/a-17:0) => Cytidine monophosphate + CL(i-12:0/a-17:0/a-15:0/i-21:0); catalysed by Cardiolipin synthase (CRLS1)

Linked pathways:
Glycolysis via Dihydroxyacetone phosphate

Proteins:
Phosphatidate cytidylyltransferase 2 (CDS2, O95674); Cardiolipin synthase (CRLS1, Q9UJA2); CDP-diacylglycerol--glycerol-3-phosphate 3-phosphatidyltransferase, mitochondrial (PGS1, Q32NB8); Glycerol-3-phosphate acyltransferase 1, mitochondrial (GPAM, Q9HCL2); Glycerol-3-phosphate dehydrogenase [NAD(+)], cytoplasmic (GPD1, P21695); Phosphatidylglycerophosphatase and protein-tyrosine phosphatase 1 (PTPMT1, Q8WUK0); 1-acyl-sn-glycerol-3-phosphate acyltransferase epsilon (AGPAT5, Q9NUQ2)

Metabolites:
Anteisoheptadecanoyl-CoA; CDP-DG(a-15:0/i-21:0); CDP-DG(i-12:0/a-17:0); CL(i-12:0/a-17:0/a-15:0/i-21:0); Coenzyme A; Cytidine monophosphate; Cytidine triphosphate; Dihydroxyacetone phosphate; Glycerol 3-phosphate; Hydrogen Ion; Isododecanoyl-CoA; LPA(i-12:0/0:0); NAD; NADH; PA(i-12:0/a-17:0); PG(i-12:0/a-17:0); PGP(i-12:0/a-17:0); Phosphate; Pyrophosphate; Water

Description:
Cardiolipin (CL) is an important component of the inner mitochondrial membrane where it constitutes about 20% of the total lipid composition. It is essential for the optimal function of numerous enzymes that are involved in mitochondrial energy metabolism. (Wikipedia) Cardiolipin biosynthesis occurs mainly in the mitochondria, but there also exists an alternative synthesis route for CDP-diacylglycerol that takes place in the endoplasmic reticulum. This second route may supplement this pathway. All membrane-localized enzymes are coloured dark green in the image. First, dihydroxyacetone phosphate (or glycerone phosphate) from glycolysis is used by the cytosolic enzyme glycerol-3-phosphate dehydrogenase [NAD(+)] to synthesize sn-glycerol 3-phosphate. Second, the mitochondrial outer membrane enzyme glycerol-3-phosphate acyltransferase esterifies an acyl-group to the sn-1 position of sn-glycerol 3-phosphate to form 1-acyl-sn-glycerol 3-phosphate (lysophosphatidic acid or LPA). Third, the enzyme 1-acyl-sn-glycerol-3-phosphate acyltransferase converts LPA into phosphatidic acid (PA or 1,2-diacyl-sn-glycerol 3-phosphate) by esterifying an acyl-group to the sn-2 position of the glycerol backbone. PA is then transferred to the inner mitochondrial membrane to continue cardiolipin synthesis. Fourth, magnesium-dependent phosphatidate cytidylyltransferase catalyzes the conversion of PA into CDP-diacylglycerol. Fifth, CDP-diacylglycerol--glycerol-3-phosphate 3-phosphatidyltransferase synthesizes phosphatidylglycerophosphate (PGP). Sixth, phosphatidylglycerophosphatase and protein-tyrosine phosphatase dephosphorylates PGP to form phosphatidylglycerol (PG). Last, cardiolipin synthase catalyzes the synthesis of cardiolipin by transferring a phosphatidyl group from a second CDP-diacylglycerol to PG. It requires a divalent metal cation cofactor. Newly synthesized cardiolipins undergo remodeling, a process carried out by the enzyme tafazzin. A mutated tafazzin gene disrupts this post-synthetic remodeling and causes Barth syndrome (BTHS), an X-linked human disease (PMID: 16973164). BTHS patients seem to lack acyl specificity and consequently, many potential cardiolipin species can exist (PMID: 16226238).

References:
PMID 16678169, PMID 21173190, PMID 22409430, PMID 18238778, PMID 16460752, PMID 24549054, PMID 7772607, PMID 14702039, PMID 17974005